Arginine and proline metabolism in Lactobacillus casei W56
Subsystem of Path2Models BMID000000142180, a genome-scale metabolic model of Lactobacillus casei W56. It holds 19 reactions and 20 genes.
The model assigns no subsystems; reactions are grouped by the KEGG pathway of their KEGG reaction, so a group may be only a fragment of its pathway. Arrows are two-way because the pipeline did not curate directions.

- L-argininium(1+) + fumarate(2-) <-> (N(omega)-L-arginino)succinate(1-) in the intracellular. 2-(Nomega-L-arginino)succinate arginine-lyase (fumarate-forming) (EC 4.3.2.1), encoded by BN194_29550.
- H(+) + diphosphate(3-) + AMP + (N(omega)-L-arginino)succinate(1-) <-> L-citrulline zwitterion + ATP + L-aspartate(1-) in the intracellular. L-Citrulline:L-aspartate ligase (AMP-forming) (EC 6.3.4.5), encoded by BN194_29540.
- H(+) + L-glutamine zwitterion + ADP + phosphate <-> NH4(+) + ATP + L-glutamate in the intracellular. L-Glutamate:ammonia ligase (ADP-forming) (EC 6.3.1.2), encoded by BN194_05120 or BN194_18340.
- H2O + NADP(+) + L-glutamate <-> H(+) + NH4(+) + 2-oxoglutarate + NADPH in the intracellular. L-Glutamate:NADP+ oxidoreductase (deaminating) (EC 1.4.1.13, 1.4.1.2, 1.4.1.3, 1.4.1.4), encoded by BN194_06980 or BN194_26630 or BN194_26640.
- H2O + NAD(+) + L-glutamate <-> H(+) + NADH(2-) + NH4(+) + 2-oxoglutarate in the intracellular. L-glutamate:NAD+ oxidoreductase (deaminating) (EC 1.4.1.2, 1.4.1.3, 1.4.1.4), encoded by BN194_06980 or BN194_26630 or BN194_26640.
- H(+) + H(+) + NADH(2-) + (S)-1-pyrroline-5-carboxylate <-> L-proline + NAD(+) in the intracellular. L-Proline:NAD+ 5-oxidoreductase (EC 1.5.1.2, 1.5.99.8), encoded by BN194_19900.
- H(+) + H(+) + NADH(2-) + 1-pyrroline-3-hydroxy-5-carboxylate <-> NAD(+) + trans-4-hydroxy-L-proline zwitterion in the intracellular. trans-4-Hydroxy-L-proline:NAD+ 5-oxidoreductase (EC 1.5.1.12, 1.5.1.2), encoded by BN194_19900.
- H(+) + H(+) + NADPH + 1-pyrroline-3-hydroxy-5-carboxylate <-> NADP(+) + trans-4-hydroxy-L-proline zwitterion in the intracellular. trans-4-Hydroxy-L-proline:NADP+ 5-oxidoreductase (EC 1.5.1.12, 1.5.1.2), encoded by BN194_19900.
- H(+) + FADH2 + 1-pyrroline-3-hydroxy-5-carboxylate <-> trans-4-hydroxy-L-proline zwitterion + FAD in the intracellular. trans-4-Hydroxy-L-proline:(acceptor) oxidoreductase (EC 1.5.-.-, 1.5.1.12, 1.5.99.8), encoded by BN194_19900.
- 2 H(+) + (S)-1-pyrroline-5-carboxylate + NADPH <-> L-proline + NADP(+) in the intracellular. L-Proline:NADP+ 5-oxidoreductase (EC 1.5.1.2), encoded by BN194_19900.
- H(+) + L-gamma-glutamyl phosphate(2-) + NADPH <-> L-glutamic 5-semialdehyde zwitterion + NADP(+) + phosphate in the intracellular. L-glutamate-5-semialdehyde:NADP+ 5-oxidoreductase (phosphorylating) (EC 1.2.1.41), encoded by BN194_24900.
- H2O + a peptide <-> L-proline + a peptide in the intracellular. R00135 (EC 3.4.11.5), encoded by BN194_08180 or BN194_21160 or BN194_27140.
- L-ornithinium(1+) <-> L-proline + NH4(+) in the intracellular. L-ornithine ammonia-lyase (cyclizing; L-proline-forming) (EC 4.3.1.12), encoded by BN194_03590.
- H2O + 4-guanidiniumylbutanamide(1+) <-> 4-guanidinobutanoic acid zwitterion + NH4(+) in the intracellular. 4-Guanidinobutanamide amidohydrolase (EC 3.5.1.4), encoded by BN194_24180.
- H2O + L-glutamine zwitterion <-> NH4(+) + L-glutamate in the intracellular. L-Glutamine amidohydrolase (EC 1.4.1.13, 1.4.7.1, 3.5.1.2, 3.5.1.38, 4.3.3.6, 6.3.5.4, 6.3.5.5), encoded by BN194_05120 or BN194_18340.
- ATP + L-glutamate <-> L-gamma-glutamyl phosphate(2-) + ADP in the intracellular. ATP:L-glutamate 5-phosphotransferase (EC 2.7.2.11), encoded by BN194_24910.
- H(+) + AH2 + (S)-1-pyrroline-5-carboxylate <-> L-proline + an oxidized electron acceptor in the intracellular. L-proline:(acceptor) oxidoreductase (EC 1.5.99.8), encoded by BN194_19900.
- pyruvate + glyoxylate <-> D-4-hydroxy-2-oxoglutarate in the intracellular. D-4-Hydroxy-2-oxoglutarate glyoxylate-lyase (EC 4.1.1.3, 4.1.2.14, 4.1.3.16), encoded by BN194_20290 or BN194_20360 or BN194_00540 or BN194_28100.
- H(+) + L-ornithinium(1+) <-> putrescine + CO(2) in the intracellular. L-ornithine carboxy-lyase (putrescine-forming) (EC 4.1.1.17), encoded by BN194_18360.

Genes: BN194_29540, BN194_29550, BN194_06980, BN194_26630, BN194_26640, BN194_05120, BN194_18340, BN194_19900, BN194_08180, BN194_21160, BN194_27140, BN194_20290, BN194_20360, BN194_00540, BN194_28100, BN194_24180, BN194_18360, BN194_24910, BN194_24900, BN194_03590